GCF_020709385.1 (pascalaldo/bigg_models_data): Cell Envelope Biosynthesis, Cellulose Metabolism
Organism: an organism or community that the file does not name
3 reactions.
The model file names no subsystems; reactions are grouped by the subsystem or pathway that their identifiers have in BiGG, VMH, KEGG or MetaCyc, so a group may be only a fragment of its pathway.

1. Cellulose synthase  UDP forming
   H2O [cytosol] + 4 UDPglucose [cytosol] => Cellulose (n=4 repeating units) [periplasm] + 4 H+ [cytosol] + 4 UDP [cytosol]

2. Endo 1 4 D glucanase cellolose
   Cellulose (n=4 repeating units) + H2O => 2 Cellobiose  (periplasm)

3. Beta glucosidase  periplasmic
   Cellobiose + H2O => 2 D-Glucose  (periplasm)